Methylglyoxal Metabolism in an organism or community that the file does not name
Subsystem of iECs_1301 (pascalaldo/bigg_models_data), a genome-scale metabolic model of an organism or community that the file does not name. It holds 9 reactions and 8 genes.
The model file names no subsystems; reactions are grouped by the subsystem or pathway that their identifiers have in BiGG, VMH, KEGG or MetaCyc, so a group may be only a fragment of its pathway.

reaction | equation | compartment | EC | gene rule | PMID
AACTOOR: Aminoacetone:oxygen oxidoreductase(deaminating)(flavin-containing) | Aminoacetone + H2O + O2 -> Hydrogen peroxide + Methylglyoxal + Ammonium | cytosol | 1.4.3.21, 1.4.3.4, 1.4.3.6 | - | -
ALR2: aldose reductase (methylglyoxal) | H+ + Methylglyoxal + NADPH -> Acetol + NADP+ | cytosol | 1.1.1, 1.1.1.- | ECs3896 or ECs0203 or ECs2490 or ECs3885 | -
GLYOX3: glyoxalase III | H2O + Methylglyoxal -> H+ + D-Lactate | cytosol | 4.2.1.130 | - | -
LALDO2x: D-Lactaldehyde:NAD+ 1-oxidoreductase | H+ + Methylglyoxal + NADH -> D-Lactaldehyde + NAD+ | cytosol | 1.1.1.78, 1.1.1.79 | ECs4874 | -
LCARR: lacaldehyde reductase (R-propane-1,2-diol forming) | H+ + D-Lactaldehyde + NADH <-> (R)-Propane-1,2-diol + NAD+ | cytosol | 1.1.1.77 | - | -
LALDO3: L-Lactaldehyde:NADP+ 1-oxidoreductase | H+ + Methylglyoxal + NADPH -> L-Lactaldehyde + NADP+ | cytosol | 1.1.1.283, 1.2.1.49 | - | -
LGTHL: lactoylglutathione lyase | Reduced glutathione + Methylglyoxal -> (R)-S-Lactoylglutathione | cytosol | 4.4.1.5 | ECs2360 | -
GLYOX: hydroxyacylglutathione hydrolase | H2O + (R)-S-Lactoylglutathione -> Reduced glutathione + H+ + D-Lactate | cytosol | 3.1.2.6 | ECs0208 | -
MGSA: methylglyoxal synthase | Dihydroxyacetone phosphate -> Methylglyoxal + Phosphate | cytosol | 4.2.3.3 | ECs1047 | -